A KEGG organism pathway
Organism: Rhodococcus aetherivorans PSBB011
Genes are placed on KEGG's reference pathway by orthology. The organism may not use every step.
Only part of this genome's gene assignments is listed here.

[Reactions]
  Pyruvate => (S)-2-Acetolactate. (S)-2-Acetolactate + CO2 <=> 2 Pyruvate (R00226, EC 2.2.1.6). Catalysed by acetolactate synthase I/III small subunit: ilvN (JQ505_14315).
  2-Oxobutanoate => (S)-2-Aceto-2-hydroxybutanoate. Pyruvate + 2-Oxobutanoate <=> (S)-2-Aceto-2-hydroxybutanoate + CO2 (R08648, EC 2.2.1.6). Catalysed by acetolactate synthase I/III small subunit: ilvN.
  2,3,4,5-Tetrahydrodipicolinate => N-Succinyl-2-L-amino-6-oxoheptanedioate. Succinyl-CoA + 2,3,4,5-Tetrahydrodipicolinate + H2O <=> CoA + N-Succinyl-2-L-amino-6-oxoheptanedioate (R04365, EC 2.3.1.117). Catalysed by 2,3,4,5-tetrahydropyridine-2,6-dicarboxylate N-succinyltransferase: dapD (JQ505_22395).
  L-Homocysteine => L-Methionine. 5-Methyltetrahydropteroyltri-L-glutamate + L-Homocysteine <=> Tetrahydropteroyltri-L-glutamate + L-Methionine (R04405, EC 2.1.1.14). Catalysed by 5-methyltetrahydropteroyltriglutamate--homocysteine methyltransferase: metE (JQ505_10890).
  N-Acetyl-L-glutamate => N-Acetyl-L-glutamate 5-phosphate. ATP + N-Acetyl-L-glutamate <=> ADP + N-Acetyl-L-glutamate 5-phosphate (R02649, EC 2.7.2.8). Catalysed by acetylglutamate kinase: argB (JQ505_16380).
  D-Glyceraldehyde 3-phosphate <=> 3-Phospho-D-glyceroyl phosphate. D-Glyceraldehyde 3-phosphate + Orthophosphate + NAD+ <=> 3-Phospho-D-glyceroyl phosphate + NADH + H+ (R01061, EC 1.2.1.12). Catalysed by glyceraldehyde 3-phosphate dehydrogenase (phosphorylating): gap (JQ505_17550).
  L-Threonine => 2-Oxobutanoate. L-Threonine <=> 2-Oxobutanoate + Ammonia (R00996, EC 4.3.1.19). Catalysed by threonine dehydratase: ilvA (JQ505_15465).
  Carbamoyl phosphate + L-Ornithine => L-Citrulline. Carbamoyl phosphate + L-Ornithine <=> Orthophosphate + L-Citrulline (R01398, EC 2.1.3.3). Catalysed by ornithine carbamoyltransferase: argF (JQ505_16390).
  D-Fructose 6-phosphate + D-Glyceraldehyde 3-phosphate <=> D-Erythrose 4-phosphate + D-Xylulose 5-phosphate (R01067, EC 2.2.1.1). Catalysed by transketolase: JQ505_17480.
  Sedoheptulose 7-phosphate + D-Glyceraldehyde 3-phosphate <=> D-Ribose 5-phosphate + D-Xylulose 5-phosphate (R01641, EC 2.2.1.1). Catalysed by transketolase: JQ505_17480.
  O-Phospho-L-serine => L-Serine. O-Phospho-L-serine + H2O <=> L-Serine + Orthophosphate (R00582, EC 3.1.3.3). Catalysed by phosphoserine phosphatase: serB (JQ505_14110).
  L-Aspartate => L-Asparagine. ATP + L-Aspartate + L-Glutamine + H2O <=> AMP + Diphosphate + L-Asparagine + L-Glutamate (R00578, EC 6.3.5.4). Catalysed by asparagine synthase (glutamine-hydrolysing): asnB (JQ505_15075).
  L-Glutamine => L-Glutamate. 2 L-Glutamate + NADP+ <=> L-Glutamine + 2-Oxoglutarate + NADPH + H+ (R00114, EC 1.4.1.13). Catalysed by glutamate synthase (NADPH) large chain: gltB (JQ505_02970).
  L-Serine => Pyruvate. L-Serine <=> Pyruvate + Ammonia (R00220, EC 4.3.1.19). Catalysed by threonine dehydratase: ilvA.
  L-Histidinol => L-Histidine. L-Histidinol + 2 NAD+ + H2O <=> L-Histidine + 2 NADH + 2 H+ (R01158, EC 1.1.1.23). Catalysed by histidinol dehydrogenase: hisD (JQ505_15730).

This pathway is Biosynthesis of amino acids - Rhodococcus aetherivorans PSBB011.
KEGG pathway raet01230
Class: Pathway map

[Modules complete in this genome]
  Isoleucine biosynthesis, threonine => 2-oxobutanoate => isoleucine (M00570)
